Benzoate degradation - Helicobacter pylori OK113
KEGG pathway hpyo00362
Organism: Helicobacter pylori OK113 (Prokaryotes > Bacteria > Campylobacterota > Helicobacter)
Derived from the reference map by orthology, which does not show that the pathway is active here.
Class: Metabolism > Xenobiotics biodegradation and metabolism

[Reactions]
  2-Hydroxymuconate <=> gamma-Oxalocrotonate (R03966, EC 5.3.2.6). Catalysed by 4-oxalocrotonate tautomerase: HPOK113_0931.
  Acetoacetyl-CoA => Acetyl-CoA. 2 Acetyl-CoA <=> CoA + Acetoacetyl-CoA (R00238, EC 2.3.1.9). Catalysed by acetyl-CoA C-acetyltransferase: thl (HPOK113_0702).
